# Metabolic pathways - Vibrio parahaemolyticus RIMD 2210633 (part 1 of 9)
KEGG pathway vpa01100
Organism: Vibrio parahaemolyticus RIMD 2210633 (Prokaryotes > Bacteria > other Gammaproteobacteria > Vibrio)
Genes are placed on KEGG's reference pathway by orthology. The organism may not use every step.
Class: Pathway map

## Fatty acid biosynthesis, elongation (module M00083, complete in this genome)
Step 1: Acetyl-[acyl-carrier protein] + Malonyl-[acyl-carrier protein] <=> Acetoacetyl-[acp]. Acetyl-[acyl-carrier protein] + Malonyl-[acyl-carrier protein] <=> Acetoacetyl-[acp] + CO2 + Acyl-carrier protein (R04355, EC 2.3.1.179, 2.3.1.41). Catalysed by 3-oxoacyl-[acyl-carrier-protein] synthase I: VP0884, VP2194; 3-oxoacyl-[acyl-carrier-protein] synthase II: VP0881, VP2052.
Step 2: Acetoacetyl-[acp] <=> (3R)-3-Hydroxybutanoyl-[acyl-carrier protein]. (3R)-3-Hydroxybutanoyl-[acyl-carrier protein] + NADP+ <=> Acetoacetyl-[acp] + NADPH + H+ (R04533, EC 1.1.1.100). Catalysed by 3-oxoacyl-[acyl-carrier protein] reductase: VP0882, VP2054, VPA0626, VPA1117, VPA1304.
Step 3: (3R)-3-Hydroxybutanoyl-[acyl-carrier protein] <=> But-2-enoyl-[acyl-carrier protein]. (3R)-3-Hydroxybutanoyl-[acyl-carrier protein] <=> But-2-enoyl-[acyl-carrier protein] + H2O (R04428, EC 4.2.1.59). Catalysed by 3-hydroxyacyl-[acyl-carrier protein] dehydratase / trans-2-decenoyl-[acyl-carrier protein] isomerase: VP1591; 3-hydroxyacyl-[acyl-carrier-protein] dehydratase: VP2307.
Step 4: But-2-enoyl-[acyl-carrier protein] <=> Butyryl-[acp]. Butyryl-[acp] + NAD+ <=> But-2-enoyl-[acyl-carrier protein] + NADH + H+ (R04429, EC 1.3.1.9). Catalysed by enoyl-[acyl-carrier protein] reductase / trans-2-enoyl-CoA reductase (NAD+): VP1231, VPA0870.
Step 5: Butyryl-[acp] + Malonyl-[acyl-carrier protein] <=> 3-Oxohexanoyl-[acp]. Butyryl-[acp] + Malonyl-[acyl-carrier protein] <=> 3-Oxohexanoyl-[acp] + CO2 + Acyl-carrier protein (R04952, EC 2.3.1.179, 2.3.1.41). Catalysed by 3-oxoacyl-[acyl-carrier-protein] synthase I: VP0884, VP2194; 3-oxoacyl-[acyl-carrier-protein] synthase II: VP0881, VP2052.
Step 6: 3-Oxohexanoyl-[acp] <=> (3R)-3-Hydroxyhexanoyl-[acyl-carrier protein]. (3R)-3-Hydroxyhexanoyl-[acyl-carrier protein] + NADP+ <=> 3-Oxohexanoyl-[acp] + NADPH + H+ (R04953, EC 1.1.1.100). Catalysed by 3-oxoacyl-[acyl-carrier protein] reductase: VP0882, VP2054, VPA0626, VPA1117, VPA1304.
Step 7: (3R)-3-Hydroxyhexanoyl-[acyl-carrier protein] <=> trans-Hex-2-enoyl-[acp]. (3R)-3-Hydroxyhexanoyl-[acyl-carrier protein] <=> trans-Hex-2-enoyl-[acp] + H2O (R04954, EC 4.2.1.59). Catalysed by 3-hydroxyacyl-[acyl-carrier protein] dehydratase / trans-2-decenoyl-[acyl-carrier protein] isomerase: VP1591; 3-hydroxyacyl-[acyl-carrier-protein] dehydratase: VP2307.
Step 8: trans-Hex-2-enoyl-[acp] <=> Hexanoyl-[acp]. Hexanoyl-[acp] + NAD+ <=> trans-Hex-2-enoyl-[acp] + NADH + H+ (R04955, EC 1.3.1.9). Catalysed by enoyl-[acyl-carrier protein] reductase / trans-2-enoyl-CoA reductase (NAD+): VP1231, VPA0870.
Step 9: Hexanoyl-[acp] + Malonyl-[acyl-carrier protein] <=> 3-Oxooctanoyl-[acp]. Hexanoyl-[acp] + Malonyl-[acyl-carrier protein] <=> 3-Oxooctanoyl-[acp] + CO2 + Acyl-carrier protein (R04957, EC 2.3.1.179, 2.3.1.41). Catalysed by 3-oxoacyl-[acyl-carrier-protein] synthase I: VP0884, VP2194; 3-oxoacyl-[acyl-carrier-protein] synthase II: VP0881, VP2052.
Step 10: 3-Oxooctanoyl-[acp] <=> (3R)-3-Hydroxyoctanoyl-[acyl-carrier protein]. (3R)-3-Hydroxyoctanoyl-[acyl-carrier protein] + NADP+ <=> 3-Oxooctanoyl-[acp] + NADPH + H+ (R04536, EC 1.1.1.100). Catalysed by 3-oxoacyl-[acyl-carrier protein] reductase: VP0882, VP2054, VPA0626, VPA1117, VPA1304.
Step 11: (3R)-3-Hydroxyoctanoyl-[acyl-carrier protein] <=> trans-Oct-2-enoyl-[acp]. (3R)-3-Hydroxyoctanoyl-[acyl-carrier protein] <=> trans-Oct-2-enoyl-[acp] + H2O (R04537, EC 4.2.1.59). Catalysed by 3-hydroxyacyl-[acyl-carrier protein] dehydratase / trans-2-decenoyl-[acyl-carrier protein] isomerase: VP1591; 3-hydroxyacyl-[acyl-carrier-protein] dehydratase: VP2307.
Step 12: trans-Oct-2-enoyl-[acp] <=> Octanoyl-[acp]. Octanoyl-[acp] + NAD+ <=> trans-Oct-2-enoyl-[acp] + NADH + H+ (R04958, EC 1.3.1.9). Catalysed by enoyl-[acyl-carrier protein] reductase / trans-2-enoyl-CoA reductase (NAD+): VP1231, VPA0870.
Step 13: Octanoyl-[acp] + Malonyl-[acyl-carrier protein] <=> 3-Oxodecanoyl-[acp]. Octanoyl-[acp] + Malonyl-[acyl-carrier protein] <=> 3-Oxodecanoyl-[acp] + CO2 + Acyl-carrier protein (R04960, EC 2.3.1.179, 2.3.1.41). Catalysed by 3-oxoacyl-[acyl-carrier-protein] synthase I: VP0884, VP2194; 3-oxoacyl-[acyl-carrier-protein] synthase II: VP0881, VP2052.
Step 14: 3-Oxodecanoyl-[acp] <=> (3R)-3-Hydroxydecanoyl-[acyl-carrier protein]. (3R)-3-Hydroxydecanoyl-[acyl-carrier protein] + NADP+ <=> 3-Oxodecanoyl-[acp] + NADPH (R04534, EC 1.1.1.100). Catalysed by 3-oxoacyl-[acyl-carrier protein] reductase: VP0882, VP2054, VPA0626, VPA1117, VPA1304.
Step 15: (3R)-3-Hydroxydecanoyl-[acyl-carrier protein] <=> trans-Dec-2-enoyl-[acp]. (3R)-3-Hydroxydecanoyl-[acyl-carrier protein] <=> trans-Dec-2-enoyl-[acp] + H2O (R04535, EC 4.2.1.59). Catalysed by 3-hydroxyacyl-[acyl-carrier protein] dehydratase / trans-2-decenoyl-[acyl-carrier protein] isomerase: VP1591; 3-hydroxyacyl-[acyl-carrier-protein] dehydratase: VP2307.
Step 16: trans-Dec-2-enoyl-[acp] <=> Decanoyl-[acp]. Decanoyl-[acp] + NAD+ <=> trans-Dec-2-enoyl-[acp] + NADH + H+ (R04961, EC 1.3.1.9). Catalysed by enoyl-[acyl-carrier protein] reductase / trans-2-enoyl-CoA reductase (NAD+): VP1231, VPA0870.
Step 17: Decanoyl-[acp] + Malonyl-[acyl-carrier protein] <=> 3-Oxododecanoyl-[acp]. Decanoyl-[acp] + Malonyl-[acyl-carrier protein] <=> 3-Oxododecanoyl-[acp] + CO2 + Acyl-carrier protein (R04963, EC 2.3.1.179, 2.3.1.41). Catalysed by 3-oxoacyl-[acyl-carrier-protein] synthase I: VP0884, VP2194; 3-oxoacyl-[acyl-carrier-protein] synthase II: VP0881, VP2052.
Step 18: 3-Oxododecanoyl-[acp] <=> (3R)-3-Hydroxydodecanoyl-[acyl-carrier protein]. (3R)-3-Hydroxydodecanoyl-[acyl-carrier protein] + NADP+ <=> 3-Oxododecanoyl-[acp] + NADPH + H+ (R04964, EC 1.1.1.100). Catalysed by 3-oxoacyl-[acyl-carrier protein] reductase: VP0882, VP2054, VPA0626, VPA1117, VPA1304.
Step 19: (3R)-3-Hydroxydodecanoyl-[acyl-carrier protein] <=> trans-Dodec-2-enoyl-[acp]. (3R)-3-Hydroxydodecanoyl-[acyl-carrier protein] <=> trans-Dodec-2-enoyl-[acp] + H2O (R04965, EC 4.2.1.59). Catalysed by 3-hydroxyacyl-[acyl-carrier protein] dehydratase / trans-2-decenoyl-[acyl-carrier protein] isomerase: VP1591; 3-hydroxyacyl-[acyl-carrier-protein] dehydratase: VP2307.
Step 20: trans-Dodec-2-enoyl-[acp] <=> Dodecanoyl-[acyl-carrier protein]. Dodecanoyl-[acyl-carrier protein] + NAD+ <=> trans-Dodec-2-enoyl-[acp] + NADH + H+ (R04724, EC 1.3.1.9). Catalysed by enoyl-[acyl-carrier protein] reductase / trans-2-enoyl-CoA reductase (NAD+): VP1231, VPA0870.
Step 21: Dodecanoyl-[acyl-carrier protein] + Malonyl-[acyl-carrier protein] <=> 3-Oxotetradecanoyl-[acp]. Dodecanoyl-[acyl-carrier protein] + Malonyl-[acyl-carrier protein] <=> 3-Oxotetradecanoyl-[acp] + CO2 + Acyl-carrier protein (R04726, EC 2.3.1.179, 2.3.1.41). Catalysed by 3-oxoacyl-[acyl-carrier-protein] synthase I: VP0884, VP2194; 3-oxoacyl-[acyl-carrier-protein] synthase II: VP0881, VP2052.
Step 22: 3-Oxotetradecanoyl-[acp] <=> (3R)-3-Hydroxytetradecanoyl-[acyl-carrier protein]. (3R)-3-Hydroxytetradecanoyl-[acyl-carrier protein] + NADP+ <=> 3-Oxotetradecanoyl-[acp] + NADPH + H+ (R04566, EC 1.1.1.100). Catalysed by 3-oxoacyl-[acyl-carrier protein] reductase: VP0882, VP2054, VPA0626, VPA1117, VPA1304.
Step 23: (3R)-3-Hydroxytetradecanoyl-[acyl-carrier protein] <=> trans-Tetradec-2-enoyl-[acp]. (3R)-3-Hydroxytetradecanoyl-[acyl-carrier protein] <=> trans-Tetradec-2-enoyl-[acp] + H2O (R04568, EC 4.2.1.59). Catalysed by 3-hydroxyacyl-[acyl-carrier protein] dehydratase / trans-2-decenoyl-[acyl-carrier protein] isomerase: VP1591; 3-hydroxyacyl-[acyl-carrier-protein] dehydratase: VP2307.
Step 24: trans-Tetradec-2-enoyl-[acp] <=> Tetradecanoyl-[acp]. Tetradecanoyl-[acp] + NAD+ <=> trans-Tetradec-2-enoyl-[acp] + NADH + H+ (R04966, EC 1.3.1.9). Catalysed by enoyl-[acyl-carrier protein] reductase / trans-2-enoyl-CoA reductase (NAD+): VP1231, VPA0870.
Step 25: Tetradecanoyl-[acp] + Malonyl-[acyl-carrier protein] <=> 3-Oxohexadecanoyl-[acp]. Tetradecanoyl-[acp] + Malonyl-[acyl-carrier protein] <=> 3-Oxohexadecanoyl-[acp] + CO2 + Acyl-carrier protein (R04968, EC 2.3.1.179, 2.3.1.41). Catalysed by 3-oxoacyl-[acyl-carrier-protein] synthase I: VP0884, VP2194; 3-oxoacyl-[acyl-carrier-protein] synthase II: VP0881, VP2052.
Step 26: 3-Oxohexadecanoyl-[acp] <=> (3R)-3-Hydroxypalmitoyl-[acyl-carrier protein]. (3R)-3-Hydroxypalmitoyl-[acyl-carrier protein] + NADP+ <=> 3-Oxohexadecanoyl-[acp] + NADPH + H+ (R04543, EC 1.1.1.100). Catalysed by 3-oxoacyl-[acyl-carrier protein] reductase: VP0882, VP2054, VPA0626, VPA1117, VPA1304.
Step 27: (3R)-3-Hydroxypalmitoyl-[acyl-carrier protein] <=> trans-Hexadec-2-enoyl-[acp]. (3R)-3-Hydroxypalmitoyl-[acyl-carrier protein] <=> trans-Hexadec-2-enoyl-[acp] + H2O (R04544, EC 4.2.1.59). Catalysed by 3-hydroxyacyl-[acyl-carrier protein] dehydratase / trans-2-decenoyl-[acyl-carrier protein] isomerase: VP1591; 3-hydroxyacyl-[acyl-carrier-protein] dehydratase: VP2307.
Step 28: trans-Hexadec-2-enoyl-[acp] <=> Hexadecanoyl-[acp]. Hexadecanoyl-[acp] + NAD+ <=> trans-Hexadec-2-enoyl-[acp] + NADH + H+ (R04969, EC 1.3.1.9). Catalysed by enoyl-[acyl-carrier protein] reductase / trans-2-enoyl-CoA reductase (NAD+): VP1231, VPA0870.

## beta-Oxidation (module M00087, complete in this genome)
Step 1: Palmitoyl-CoA <=> trans-Hexadec-2-enoyl-CoA. Palmitoyl-CoA + FAD <=> trans-Hexadec-2-enoyl-CoA + FADH2 (R01279, EC 1.3.99.-). Catalysed by acyl-CoA dehydrogenase: VP1230, VP2289.
Step 2: trans-Hexadec-2-enoyl-CoA <=> (S)-3-Hydroxyhexadecanoyl-CoA. (S)-3-Hydroxyhexadecanoyl-CoA <=> trans-Hexadec-2-enoyl-CoA + H2O (R04738, EC 4.2.1.17). Catalysed by 3-hydroxyacyl-CoA dehydrogenase / enoyl-CoA hydratase / 3-hydroxybutyryl-CoA epimerase: VP2208; 3-hydroxyacyl-CoA dehydrogenase / enoyl-CoA hydratase / 3-hydroxybutyryl-CoA epimerase / enoyl-CoA isomerase: VP0030.
Step 3: (S)-3-Hydroxyhexadecanoyl-CoA <=> 3-Oxopalmitoyl-CoA. (S)-3-Hydroxyhexadecanoyl-CoA + NAD+ <=> 3-Oxopalmitoyl-CoA + NADH + H+ (R04737, EC 1.1.1.35). Catalysed by 3-hydroxyacyl-CoA dehydrogenase / enoyl-CoA hydratase / 3-hydroxybutyryl-CoA epimerase: VP2208; 3-hydroxyacyl-CoA dehydrogenase / enoyl-CoA hydratase / 3-hydroxybutyryl-CoA epimerase / enoyl-CoA isomerase: VP0030.
Step 4: 3-Oxopalmitoyl-CoA <=> Tetradecanoyl-CoA + Acetyl-CoA. Tetradecanoyl-CoA + Acetyl-CoA <=> CoA + 3-Oxopalmitoyl-CoA (R03991, EC 2.3.1.16). Catalysed by acetyl-CoA acyltransferase: VP0029, VP2209.
Step 5: Tetradecanoyl-CoA <=> trans-Tetradec-2-enoyl-CoA. Tetradecanoyl-CoA + FAD <=> trans-Tetradec-2-enoyl-CoA + FADH2 (R03990, EC 1.3.99.-). Catalysed by acyl-CoA dehydrogenase: VP1230, VP2289.
Step 6: trans-Tetradec-2-enoyl-CoA <=> (S)-3-Hydroxytetradecanoyl-CoA. (S)-3-Hydroxytetradecanoyl-CoA <=> trans-Tetradec-2-enoyl-CoA + H2O (R04740, EC 4.2.1.17). Catalysed by 3-hydroxyacyl-CoA dehydrogenase / enoyl-CoA hydratase / 3-hydroxybutyryl-CoA epimerase: VP2208; 3-hydroxyacyl-CoA dehydrogenase / enoyl-CoA hydratase / 3-hydroxybutyryl-CoA epimerase / enoyl-CoA isomerase: VP0030.
Step 7: (S)-3-Hydroxytetradecanoyl-CoA <=> 3-Oxotetradecanoyl-CoA. (S)-3-Hydroxytetradecanoyl-CoA + NAD+ <=> 3-Oxotetradecanoyl-CoA + NADH (R04739, EC 1.1.1.35). Catalysed by 3-hydroxyacyl-CoA dehydrogenase / enoyl-CoA hydratase / 3-hydroxybutyryl-CoA epimerase: VP2208; 3-hydroxyacyl-CoA dehydrogenase / enoyl-CoA hydratase / 3-hydroxybutyryl-CoA epimerase / enoyl-CoA isomerase: VP0030.
Step 8: 3-Oxotetradecanoyl-CoA <=> Lauroyl-CoA + Acetyl-CoA. Lauroyl-CoA + Acetyl-CoA <=> CoA + 3-Oxotetradecanoyl-CoA (R03858, EC 2.3.1.16). Catalysed by acetyl-CoA acyltransferase: VP0029, VP2209.
Step 9: Lauroyl-CoA <=> 2-trans-Dodecenoyl-CoA. Lauroyl-CoA + FAD <=> 2-trans-Dodecenoyl-CoA + FADH2 (R03857, EC 1.3.99.-). Catalysed by acyl-CoA dehydrogenase: VP1230, VP2289.
Step 10: 2-trans-Dodecenoyl-CoA <=> (S)-3-Hydroxydodecanoyl-CoA. (S)-3-Hydroxydodecanoyl-CoA <=> 2-trans-Dodecenoyl-CoA + H2O (R04170, EC 4.2.1.17). Catalysed by 3-hydroxyacyl-CoA dehydrogenase / enoyl-CoA hydratase / 3-hydroxybutyryl-CoA epimerase: VP2208; 3-hydroxyacyl-CoA dehydrogenase / enoyl-CoA hydratase / 3-hydroxybutyryl-CoA epimerase / enoyl-CoA isomerase: VP0030.
Step 11: (S)-3-Hydroxydodecanoyl-CoA <=> 3-Oxododecanoyl-CoA. (S)-3-Hydroxydodecanoyl-CoA + NAD+ <=> 3-Oxododecanoyl-CoA + NADH + H+ (R04741, EC 1.1.1.35). Catalysed by 3-hydroxyacyl-CoA dehydrogenase / enoyl-CoA hydratase / 3-hydroxybutyryl-CoA epimerase: VP2208; 3-hydroxyacyl-CoA dehydrogenase / enoyl-CoA hydratase / 3-hydroxybutyryl-CoA epimerase / enoyl-CoA isomerase: VP0030.
Step 12: 3-Oxododecanoyl-CoA <=> Decanoyl-CoA + Acetyl-CoA. Decanoyl-CoA + Acetyl-CoA <=> CoA + 3-Oxododecanoyl-CoA (R04742, EC 2.3.1.16). Catalysed by acetyl-CoA acyltransferase: VP0029, VP2209.
Step 13: Decanoyl-CoA <=> trans-Dec-2-enoyl-CoA. Decanoyl-CoA + FAD <=> trans-Dec-2-enoyl-CoA + FADH2 (R04754, EC 1.3.99.-). Catalysed by acyl-CoA dehydrogenase: VP1230, VP2289.
Step 14: trans-Dec-2-enoyl-CoA <=> (S)-Hydroxydecanoyl-CoA. (S)-Hydroxydecanoyl-CoA <=> trans-Dec-2-enoyl-CoA + H2O (R04744, EC 4.2.1.17). Catalysed by 3-hydroxyacyl-CoA dehydrogenase / enoyl-CoA hydratase / 3-hydroxybutyryl-CoA epimerase: VP2208; 3-hydroxyacyl-CoA dehydrogenase / enoyl-CoA hydratase / 3-hydroxybutyryl-CoA epimerase / enoyl-CoA isomerase: VP0030.
Step 15: (S)-Hydroxydecanoyl-CoA <=> 3-Oxodecanoyl-CoA. Reaction R04743. No gene is listed for this step.
Step 16: 3-Oxodecanoyl-CoA <=> Octanoyl-CoA + Acetyl-CoA. Octanoyl-CoA + Acetyl-CoA <=> CoA + 3-Oxodecanoyl-CoA (R03778, EC 2.3.1.16). Catalysed by acetyl-CoA acyltransferase: VP0029, VP2209.
Step 17: Octanoyl-CoA <=> trans-Oct-2-enoyl-CoA. Octanoyl-CoA + FAD <=> trans-Oct-2-enoyl-CoA + FADH2 (R03777, EC 1.3.99.-). Catalysed by acyl-CoA dehydrogenase: VP1230, VP2289.
Step 18: trans-Oct-2-enoyl-CoA <=> (S)-3-Hydroxyoctanoyl-CoA. (S)-3-Hydroxyoctanoyl-CoA <=> trans-Oct-2-enoyl-CoA + H2O (R04746, EC 4.2.1.17). Catalysed by 3-hydroxyacyl-CoA dehydrogenase / enoyl-CoA hydratase / 3-hydroxybutyryl-CoA epimerase: VP2208; 3-hydroxyacyl-CoA dehydrogenase / enoyl-CoA hydratase / 3-hydroxybutyryl-CoA epimerase / enoyl-CoA isomerase: VP0030.
Step 19: (S)-3-Hydroxyoctanoyl-CoA <=> 3-Oxooctanoyl-CoA. (S)-3-Hydroxyoctanoyl-CoA + NAD+ <=> 3-Oxooctanoyl-CoA + NADH + H+ (R04745, EC 1.1.1.35). Catalysed by 3-hydroxyacyl-CoA dehydrogenase / enoyl-CoA hydratase / 3-hydroxybutyryl-CoA epimerase: VP2208; 3-hydroxyacyl-CoA dehydrogenase / enoyl-CoA hydratase / 3-hydroxybutyryl-CoA epimerase / enoyl-CoA isomerase: VP0030.
Step 20: 3-Oxooctanoyl-CoA <=> Hexanoyl-CoA + Acetyl-CoA. Hexanoyl-CoA + Acetyl-CoA <=> CoA + 3-Oxooctanoyl-CoA (R04747, EC 2.3.1.16). Catalysed by acetyl-CoA acyltransferase: VP0029, VP2209.
Step 21: Hexanoyl-CoA <=> trans-Hex-2-enoyl-CoA. Hexanoyl-CoA + FAD <=> trans-Hex-2-enoyl-CoA + FADH2 (R04751, EC 1.3.99.-). Catalysed by acyl-CoA dehydrogenase: VP1230, VP2289.
Step 22: trans-Hex-2-enoyl-CoA <=> (S)-Hydroxyhexanoyl-CoA. (S)-Hydroxyhexanoyl-CoA <=> trans-Hex-2-enoyl-CoA + H2O (R04749, EC 4.2.1.17). Catalysed by 3-hydroxyacyl-CoA dehydrogenase / enoyl-CoA hydratase / 3-hydroxybutyryl-CoA epimerase: VP2208; 3-hydroxyacyl-CoA dehydrogenase / enoyl-CoA hydratase / 3-hydroxybutyryl-CoA epimerase / enoyl-CoA isomerase: VP0030.
Step 23: (S)-Hydroxyhexanoyl-CoA <=> 3-Oxohexanoyl-CoA. (S)-Hydroxyhexanoyl-CoA + NAD+ <=> 3-Oxohexanoyl-CoA + NADH + H+ (R04748, EC 1.1.1.35). Catalysed by 3-hydroxyacyl-CoA dehydrogenase / enoyl-CoA hydratase / 3-hydroxybutyryl-CoA epimerase: VP2208; 3-hydroxyacyl-CoA dehydrogenase / enoyl-CoA hydratase / 3-hydroxybutyryl-CoA epimerase / enoyl-CoA isomerase: VP0030.
Step 24: 3-Oxohexanoyl-CoA <=> Butanoyl-CoA + Acetyl-CoA. Acetyl-CoA + Butanoyl-CoA <=> CoA + 3-Oxohexanoyl-CoA (R01177, EC 2.3.1.16, 2.3.1.9). Catalysed by acetyl-CoA C-acetyltransferase: VPA0620, VPA1123, VPA1204; acetyl-CoA acyltransferase: VP0029, VP2209.
Step 25: Butanoyl-CoA <=> Crotonoyl-CoA. Butanoyl-CoA + FAD <=> FADH2 + Crotonoyl-CoA (R01175, EC 1.3.99.-). Catalysed by acyl-CoA dehydrogenase: VP1230, VP2289.
Step 26: Crotonoyl-CoA <=> (S)-3-Hydroxybutanoyl-CoA. (S)-3-Hydroxybutanoyl-CoA <=> Crotonoyl-CoA + H2O (R03026, EC 4.2.1.17). Catalysed by 3-hydroxyacyl-CoA dehydrogenase / enoyl-CoA hydratase / 3-hydroxybutyryl-CoA epimerase: VP2208; 3-hydroxyacyl-CoA dehydrogenase / enoyl-CoA hydratase / 3-hydroxybutyryl-CoA epimerase / enoyl-CoA isomerase: VP0030.
Step 27: (S)-3-Hydroxybutanoyl-CoA <=> Acetoacetyl-CoA. (S)-3-Hydroxybutanoyl-CoA + NAD+ <=> Acetoacetyl-CoA + NADH + H+ (R01975, EC 1.1.1.35). Catalysed by 3-hydroxyacyl-CoA dehydrogenase / enoyl-CoA hydratase / 3-hydroxybutyryl-CoA epimerase: VP2208; 3-hydroxyacyl-CoA dehydrogenase / enoyl-CoA hydratase / 3-hydroxybutyryl-CoA epimerase / enoyl-CoA isomerase: VP0030.
Step 28: Acetoacetyl-CoA <=> Acetyl-CoA. 2 Acetyl-CoA <=> CoA + Acetoacetyl-CoA (R00238, EC 2.3.1.16, 2.3.1.9). Catalysed by acetyl-CoA C-acetyltransferase: VPA0620, VPA1123, VPA1204; acetyl-CoA acyltransferase: VP0029, VP2209.

## Tetrahydrofolate biosynthesis, GTP => THF (module M00126, complete in this genome)
Step 1: GTP <=> Formamidopyrimidine nucleoside triphosphate. GTP + H2O <=> Formamidopyrimidine nucleoside triphosphate (R00428, EC 3.5.4.16). Catalysed by GTP cyclohydrolase IA: VPA1169.
Step 2: Formamidopyrimidine nucleoside triphosphate <=> 2,5-Diaminopyrimidine nucleoside triphosphate. Formamidopyrimidine nucleoside triphosphate + H2O <=> 2,5-Diaminopyrimidine nucleoside triphosphate + Formate (R05046, EC 3.5.4.16). Catalysed by GTP cyclohydrolase IA: VPA1169.
Step 3: 2,5-Diaminopyrimidine nucleoside triphosphate <=> 2,5-Diamino-6-(5'-triphosphoryl-3',4'-trihydroxy-2'-oxopentyl)-amino-4-oxopyrimidine (R05048, EC 3.5.4.16). Catalysed by GTP cyclohydrolase IA: VPA1169.
Step 4: 2,5-Diamino-6-(5'-triphosphoryl-3',4'-trihydroxy-2'-oxopentyl)-amino-4-oxopyrimidine <=> 7,8-Dihydroneopterin 3'-triphosphate. 7,8-Dihydroneopterin 3'-triphosphate + H2O <=> 2,5-Diamino-6-(5'-triphosphoryl-3',4'-trihydroxy-2'-oxopentyl)-amino-4-oxopyrimidine (R04639, EC 3.5.4.16). Catalysed by GTP cyclohydrolase IA: VPA1169.
Step 5: 7,8-Dihydroneopterin 3'-triphosphate <=> Dihydroneopterin phosphate. 7,8-Dihydroneopterin 3'-triphosphate + H2O <=> Dihydroneopterin phosphate + Diphosphate (R04638, EC 3.6.1.67). Catalysed by dihydroneopterin triphosphate diphosphatase: VPA0758.
Step 6: Dihydroneopterin phosphate <=> 7,8-Dihydroneopterin. Reaction R04621. No gene is listed for this step.
Alternative to steps 5-6: 7,8-Dihydroneopterin 3'-triphosphate <=> 7,8-Dihydroneopterin. 7,8-Dihydroneopterin 3'-triphosphate + 3 H2O <=> 7,8-Dihydroneopterin + 3 Orthophosphate (R04620, EC 3.1.3.1). Catalysed by alkaline phosphatase: VP2163, VPA1073; alkaline phosphatase D: VP1262.
Step 7: 7,8-Dihydroneopterin <=> 6-(Hydroxymethyl)-7,8-dihydropterin. 7,8-Dihydroneopterin <=> Glycolaldehyde + 6-(Hydroxymethyl)-7,8-dihydropterin (R03504, EC 4.1.2.25). Catalysed by 7,8-dihydroneopterin aldolase/epimerase/oxygenase: VP0411.
Step 8: 6-(Hydroxymethyl)-7,8-dihydropterin <=> 6-Hydroxymethyl-7,8-dihydropterin diphosphate. ATP + 6-(Hydroxymethyl)-7,8-dihydropterin <=> AMP + 6-Hydroxymethyl-7,8-dihydropterin diphosphate (R03503, EC 2.7.6.3). Catalysed by 2-amino-4-hydroxy-6-hydroxymethyldihydropteridine diphosphokinase: VP0412, VP2505.
Step 9: From the product of step 7: 6-(Hydroxymethyl)-7,8-dihydropterin <=> Dihydropteroate. 6-(Hydroxymethyl)-7,8-dihydropterin + 4-Aminobenzoate <=> Dihydropteroate + H2O (R03066, EC 2.5.1.15). Catalysed by dihydropteroate synthase: VP2462.
Step 10: From the product of step 8: 6-Hydroxymethyl-7,8-dihydropterin diphosphate <=> Dihydropteroate. 6-Hydroxymethyl-7,8-dihydropterin diphosphate + 4-Aminobenzoate <=> Diphosphate + Dihydropteroate (R03067, EC 2.5.1.15). Catalysed by dihydropteroate synthase: VP2462.
Step 11: Dihydropteroate <=> Dihydrofolate. ATP + Dihydropteroate + L-Glutamate <=> ADP + Orthophosphate + Dihydrofolate (R02237, EC 6.3.2.12, 6.3.2.17). Catalysed by dihydrofolate synthase / folylpolyglutamate synthase: VP2188.
Step 12: Dihydrofolate <=> Tetrahydrofolate. Tetrahydrofolate + NAD+ <=> Dihydrofolate + NADH + H+ (R00936, EC 1.5.1.3). Catalysed by dihydrofolate reductase: VP0333. Alternatively: Tetrahydrofolate + NADP+ <=> Dihydrofolate + NADPH + H+ (R00939, EC 1.5.1.3). Catalysed by dihydrofolate reductase: VP0333.

## De novo purine biosynthesis, PRPP + glutamine => IMP (module M00048, complete in this genome)
Step 1: 5-Phospho-alpha-D-ribose 1-diphosphate + L-Glutamine <=> 5-Phosphoribosylamine. 5-Phosphoribosylamine + Diphosphate + L-Glutamate <=> L-Glutamine + 5-Phospho-alpha-D-ribose 1-diphosphate + H2O (R01072, EC 2.4.2.14). Catalysed by amidophosphoribosyltransferase: VP2185.
Step 2: 5-Phosphoribosylamine <=> 5'-Phosphoribosylglycinamide. ATP + 5-Phosphoribosylamine + Glycine <=> ADP + Orthophosphate + 5'-Phosphoribosylglycinamide (R04144, EC 6.3.4.13). Catalysed by phosphoribosylamine---glycine ligase: VP2898.
Step 3: 5'-Phosphoribosylglycinamide <=> 5'-Phosphoribosyl-N-formylglycinamide. 10-Formyltetrahydrofolate + 5'-Phosphoribosylglycinamide <=> Tetrahydrofolate + 5'-Phosphoribosyl-N-formylglycinamide (R04325, EC 2.1.2.2). Catalysed by phosphoribosylglycinamide formyltransferase 1: VP2286. Alternatively: Formate + ATP + 5'-Phosphoribosylglycinamide <=> ADP + Orthophosphate + 5'-Phosphoribosyl-N-formylglycinamide (R06974, EC 6.3.1.21). Catalysed by phosphoribosylglycinamide formyltransferase 2: VP1297.
Step 4: 5'-Phosphoribosyl-N-formylglycinamide <=> 2-(Formamido)-N1-(5'-phosphoribosyl)acetamidine. ATP + 5'-Phosphoribosyl-N-formylglycinamide + L-Glutamine + H2O <=> ADP + Orthophosphate + 2-(Formamido)-N1-(5'-phosphoribosyl)acetamidine + L-Glutamate (R04463, EC 6.3.5.3). Catalysed by phosphoribosylformylglycinamidine synthase: VP0666.
Step 5: 2-(Formamido)-N1-(5'-phosphoribosyl)acetamidine <=> Aminoimidazole ribotide. ATP + 2-(Formamido)-N1-(5'-phosphoribosyl)acetamidine <=> ADP + Orthophosphate + Aminoimidazole ribotide (R04208, EC 6.3.3.1). Catalysed by phosphoribosylformylglycinamidine cyclo-ligase: VP2285.
Step 6: Aminoimidazole ribotide <=> 5-Carboxyamino-1-(5-phospho-D-ribosyl)imidazole. ATP + Aminoimidazole ribotide + HCO3- <=> ADP + Orthophosphate + 5-Carboxyamino-1-(5-phospho-D-ribosyl)imidazole (R07404, EC 6.3.4.18). Catalysed by 5-(carboxyamino)imidazole ribonucleotide synthase: VP3037.
Step 7: 5-Carboxyamino-1-(5-phospho-D-ribosyl)imidazole <=> 1-(5-Phospho-D-ribosyl)-5-amino-4-imidazolecarboxylate (R07405, EC 5.4.99.18). Catalysed by 5-(carboxyamino)imidazole ribonucleotide mutase: VP3036.
Step 8: 1-(5-Phospho-D-ribosyl)-5-amino-4-imidazolecarboxylate <=> 1-(5'-Phosphoribosyl)-5-amino-4-(N-succinocarboxamide)-imidazole. ATP + 1-(5-Phospho-D-ribosyl)-5-amino-4-imidazolecarboxylate + L-Aspartate <=> ADP + Orthophosphate + 1-(5'-Phosphoribosyl)-5-amino-4-(N-succinocarboxamide)-imidazole (R04591, EC 6.3.2.6). Catalysed by phosphoribosylaminoimidazole-succinocarboxamide synthase: VP1263.
Step 9: 1-(5'-Phosphoribosyl)-5-amino-4-(N-succinocarboxamide)-imidazole <=> 1-(5'-Phosphoribosyl)-5-amino-4-imidazolecarboxamide. 1-(5'-Phosphoribosyl)-5-amino-4-(N-succinocarboxamide)-imidazole <=> Fumarate + 1-(5'-Phosphoribosyl)-5-amino-4-imidazolecarboxamide (R04559, EC 4.3.2.2). Catalysed by adenylosuccinate lyase: VP1128.
Step 10: 1-(5'-Phosphoribosyl)-5-amino-4-imidazolecarboxamide <=> 1-(5'-Phosphoribosyl)-5-formamido-4-imidazolecarboxamide. 10-Formyltetrahydrofolate + 1-(5'-Phosphoribosyl)-5-amino-4-imidazolecarboxamide <=> Tetrahydrofolate + 1-(5'-Phosphoribosyl)-5-formamido-4-imidazolecarboxamide (R04560, EC 2.1.2.3). Catalysed by phosphoribosylaminoimidazolecarboxamide formyltransferase / IMP cyclohydrolase: VP2896.
Step 11: 1-(5'-Phosphoribosyl)-5-formamido-4-imidazolecarboxamide <=> IMP. IMP + H2O <=> 1-(5'-Phosphoribosyl)-5-formamido-4-imidazolecarboxamide (R01127, EC 3.5.4.10). Catalysed by phosphoribosylaminoimidazolecarboxamide formyltransferase / IMP cyclohydrolase: VP2896.

## Pentose phosphate pathway (Pentose phosphate cycle) (module M00004, complete in this genome)
Step 1: beta-D-Glucose 6-phosphate <=> D-Glucono-1,5-lactone 6-phosphate. beta-D-Glucose 6-phosphate + NADP+ <=> D-Glucono-1,5-lactone 6-phosphate + NADPH + H+ (R02736, EC 1.1.1.363, 1.1.1.49). Catalysed by glucose-6-phosphate 1-dehydrogenase: VP1710. Alternatively: beta-D-Glucose 6-phosphate + NAD+ <=> D-Glucono-1,5-lactone 6-phosphate + NADH + H+ (R10907, EC 1.1.1.363). Catalysed by glucose-6-phosphate 1-dehydrogenase: VP1710.
Step 2: D-Glucono-1,5-lactone 6-phosphate <=> 6-Phospho-D-gluconate. D-Glucono-1,5-lactone 6-phosphate + H2O <=> 6-Phospho-D-gluconate (R02035, EC 3.1.1.31). Catalysed by 6-phosphogluconolactonase: VP1709.
Step 3: 6-Phospho-D-gluconate <=> D-Ribulose 5-phosphate. 6-Phospho-D-gluconate + NADP+ <=> D-Ribulose 5-phosphate + CO2 + NADPH + H+ (R01528, EC 1.1.1.44). Catalysed by 6-phosphogluconate dehydrogenase: VP1708. Alternatively: 6-Phospho-D-gluconate + NAD+ <=> D-Ribulose 5-phosphate + CO2 + NADH + H+ (R10221, EC 1.1.1.343). Catalysed by 6-phosphogluconate dehydrogenase: VP1708.
Step 4: D-Ribulose 5-phosphate <=> D-Xylulose 5-phosphate (R01529, EC 5.1.3.1). Catalysed by ribulose-phosphate 3-epimerase: VP2741.
Step 5: From the product of step 3: D-Ribulose 5-phosphate <=> D-Ribose 5-phosphate. D-Ribose 5-phosphate <=> D-Ribulose 5-phosphate (R01056, EC 5.3.1.6). Catalysed by ribose 5-phosphate isomerase A: VP2592.
Step 6: D-Ribose 5-phosphate + D-Xylulose 5-phosphate <=> Sedoheptulose 7-phosphate + D-Glyceraldehyde 3-phosphate. Sedoheptulose 7-phosphate + D-Glyceraldehyde 3-phosphate <=> D-Ribose 5-phosphate + D-Xylulose 5-phosphate (R01641, EC 2.2.1.1). Catalysed by transketolase: VP2605, VPA1181.
Step 7: Sedoheptulose 7-phosphate + D-Glyceraldehyde 3-phosphate <=> D-Erythrose 4-phosphate + D-Fructose 6-phosphate (R08575, EC 2.2.1.2). Catalysed by transaldolase: VPA1180.
Step 8: D-Erythrose 4-phosphate + D-Xylulose 5-phosphate <=> D-Fructose 6-phosphate + D-Glyceraldehyde 3-phosphate. D-Fructose 6-phosphate + D-Glyceraldehyde 3-phosphate <=> D-Erythrose 4-phosphate + D-Xylulose 5-phosphate (R01067, EC 2.2.1.1). Catalysed by transketolase: VP2605, VPA1181.
Step 9: D-Fructose 6-phosphate <=> alpha-D-Glucose 6-phosphate. alpha-D-Glucose 6-phosphate <=> D-Fructose 6-phosphate (R13199, EC 5.3.1.9). Catalysed by glucose-6-phosphate isomerase: VP2731.
Step 10: alpha-D-Glucose 6-phosphate <=> beta-D-Glucose 6-phosphate (R02739, EC 5.1.3.15, 5.3.1.9). Catalysed by glucose-6-phosphate 1-epimerase: VP2158; glucose-6-phosphate isomerase: VP2731.

## Citrate cycle (TCA cycle, Krebs cycle) (module M00009, complete in this genome)
Step 1: Acetyl-CoA + Oxaloacetate <=> Citrate. Citrate + CoA <=> Acetyl-CoA + H2O + Oxaloacetate (R00351, EC 2.3.3.1, 2.3.3.5). Catalysed by citrate synthase: VP0842; 2-methylcitrate synthase: VP1647.
Step 2: Citrate <=> Isocitrate. Citrate <=> cis-Aconitate + H2O (R01325, EC 4.2.1.3). Catalysed by aconitate hydratase 2 / 2-methylisocitrate dehydratase: VP2495. Then: Isocitrate <=> cis-Aconitate + H2O (R01900, EC 4.2.1.3). Catalysed by aconitate hydratase 2 / 2-methylisocitrate dehydratase: VP2495. Alternatively: Citrate <=> Isocitrate (R01324, EC 4.2.1.3). Catalysed by aconitate hydratase 2 / 2-methylisocitrate dehydratase: VP2495.
Step 3: Isocitrate <=> 2-Oxoglutarate. Isocitrate + NADP+ <=> Oxalosuccinate + NADPH + H+ (R01899, EC 1.1.1.42). Catalysed by isocitrate dehydrogenase: VP1011. Then: Oxalosuccinate <=> 2-Oxoglutarate + CO2 (R00268, EC 1.1.1.42). Catalysed by isocitrate dehydrogenase: VP1011. Alternatively: Isocitrate + NADP+ <=> 2-Oxoglutarate + CO2 + NADPH + H+ (R00267, EC 1.1.1.42). Catalysed by isocitrate dehydrogenase: VP1011.
